modelKMX_PHO (edkerk/pcSecYeastSpecies): Transport (part 42 of 101)
Organism: an organism or community that the file does not name
21476 reactions and 269 genes.
The model file names no subsystems; reactions are grouped by the subsystem or pathway that their identifiers have in BiGG, VMH, KEGG or MetaCyc, so a group may be only a fragment of its pathway.

- KLMA_10010_folding [cell envelope] → r 1492 3 fwd complex [cytoplasm]. r_1492_3_fwd_complex_formation, no gene assigned.
- KLMA_10010_folding [cell envelope] → r 1492 3 rvs complex [cytoplasm]. r_1492_3_rvs_complex_formation, no gene assigned.
- KLMA_10010_folding [cell envelope] → r 1493 4 fwd complex [cytoplasm]. r_1493_4_fwd_complex_formation, no gene assigned.
- KLMA_10010_folding [cell envelope] → r 1493 4 rvs complex [cytoplasm]. r_1493_4_rvs_complex_formation, no gene assigned.
- KLMA_10010_folding [cell envelope] → r 1494 4 fwd complex [cytoplasm]. r_1494_4_fwd_complex_formation, no gene assigned.
- KLMA_10010_folding [cell envelope] → r 1494 4 rvs complex [cytoplasm]. r_1494_4_rvs_complex_formation, no gene assigned.
- KLMA_10010_folding [cell envelope] → r 1584 3 fwd complex [cytoplasm]. r_1584_3_fwd_complex_formation, no gene assigned.
- KLMA_10010_folding [cell envelope] → r 1584 3 rvs complex [cytoplasm]. r_1584_3_rvs_complex_formation, no gene assigned.
- KLMA_10010_folding [cell envelope] → r 1643 3 fwd complex [cytoplasm]. r_1643_3_fwd_complex_formation, no gene assigned.
- KLMA_10010_folding [cell envelope] → r 1643 3 rvs complex [cytoplasm]. r_1643_3_rvs_complex_formation, no gene assigned.
- KLMA_10010_folding [cell envelope] → r 1644 3 fwd complex [cytoplasm]. r_1644_3_fwd_complex_formation, no gene assigned.
- KLMA_10010_folding [cell envelope] → r 1644 3 rvs complex [cytoplasm]. r_1644_3_rvs_complex_formation, no gene assigned.
- KLMA_10010_folding [cell envelope] → r 1658 3 fwd complex [cytoplasm]. r_1658_3_fwd_complex_formation, no gene assigned.
- KLMA_10010_folding [cell envelope] → r 1658 3 rvs complex [cytoplasm]. r_1658_3_rvs_complex_formation, no gene assigned.
- KLMA_10010_folding [cell envelope] → r 1661 3 fwd complex [cytoplasm]. r_1661_3_fwd_complex_formation, no gene assigned.
- KLMA_10010_folding [cell envelope] → r 1661 3 rvs complex [cytoplasm]. r_1661_3_rvs_complex_formation, no gene assigned.
- KLMA_10010_folding [cell envelope] → r 1666 3 fwd complex [cytoplasm]. r_1666_3_fwd_complex_formation, no gene assigned.
- KLMA_10010_folding [cell envelope] → r 1666 3 rvs complex [cytoplasm]. r_1666_3_rvs_complex_formation, no gene assigned.
- H2O [cytoplasm] + KLMA 10024 translocate 3 [cytoplasm] → KLMA_10024 [endoplasmic reticulum] + KLMA_10024_sp [endoplasmic reticulum]. KLMA_10024 Signal peptidase, no gene assigned.
- KLMA_10024_sp [endoplasmic reticulum] → KLMA 10024 sp [cytoplasm]. KLMA_10024_export sp to cytosol, no gene assigned.
- 8 Ubiquitin for Transfer [cytoplasm] + KLMA_10024_misf_G5 [endoplasmic reticulum] → 8 Ubiquitin [cytoplasm] + KLMA 10024 misf G6 [cytoplasm]. KLMA_10024_Survaliancecplx formation of misfoled protein_Yos9p_Hrd1p_Hrd3p, no gene assigned.
- KLMA 10024 mature[Golgi] [Golgi] → KLMA_10024_folding [mitochondrial membrane]. KLMA 10024 mature transportFromGolgiToOthercompartment, no gene assigned.
- KLMA_10024_folding [mitochondrial membrane] → r 0177 5 complex [cytoplasm]. r_0177_5_complex_formation, no gene assigned.
- H2O [cytoplasm] + KLMA 10032 translocate 3 [cytoplasm] → KLMA_10032 [endoplasmic reticulum] + KLMA_10032_sp [endoplasmic reticulum]. KLMA_10032 Signal peptidase, no gene assigned.
- KLMA_10032_sp [endoplasmic reticulum] → KLMA 10032 sp [cytoplasm]. KLMA_10032_export sp to cytosol, no gene assigned.
- 8 Ubiquitin for Transfer [cytoplasm] + KLMA_10032_GPI_G6_M9_misf_G5 [endoplasmic reticulum] → 8 Ubiquitin [cytoplasm] + KLMA 10032 GPI G6 M9 misf G6 [cytoplasm]. KLMA 10032 GPI G6 M9 ERADM sec Sbh1p Sss1p Ssh1p Cdc48p Ubx2p Ufd1p Npl4p complex, no gene assigned.
- KLMA 10032 GPI G6 M9 misf G6 [cytoplasm] → 12 N-acetyl-alpha-D-glucosamine 1-phosphate [cytoplasm] + 42 D-mannose [endoplasmic reticulum] + KLMA 10032 misfolding [cytoplasm]. KLMA 10032 GPI G6 M9 ERAD sec Dsk2p Rad23p Png1p Uba1p complex, no gene assigned.
- 2 H2O [cytoplasm] + 2 GTP [cytoplasm] + KLMA 10032 GPI G6 M8 GNG G4 mature[Golgi] [Golgi] → 2 H+ [cytoplasm] + 2 phosphate [cytoplasm] + 2 GDP [cytoplasm] + KLMA 10032 GPI G6 M8 GNG G4 mature COPI G1 [cytoplasm]. KLMA 10032 GPI G6 M8 GNG G4 mature GLER COPI formation Arf1p Gea1p Gea2p Rer1p Erd2p Cop1p Sec26p Sec27p Sec21p Ret2p Sec28p Ret3p, no gene assigned.
- KLMA 10032 GPI G6 M8 GNG G4 mature COPI G1 [cytoplasm] → KLMA_10032_mature [endoplasmic reticulum]. KLMA 10032 GPI G6 M8 GNG G4 mature GLER COPI uncoating and fission Rer1p Ret2p Cop1p Sec27p Sec21p Bet1p, no gene assigned.
- KLMA_10032_mature [endoplasmic reticulum] → KLMA_10032_folding [endoplasmic reticulum membrane]. KLMA_10032_GPI_G6_M8_GNG_G4_mature_GLER3_final demand, no gene assigned.
- KLMA_10032_folding [endoplasmic reticulum membrane] → r 0921 2 complex [cytoplasm]. r_0921_2_complex_formation, no gene assigned.
- H2O [cytoplasm] + KLMA 10053 translocate 3 [cytoplasm] → KLMA_10053 [endoplasmic reticulum] + KLMA_10053_sp [endoplasmic reticulum]. KLMA_10053 Signal peptidase, no gene assigned.
- KLMA_10053_sp [endoplasmic reticulum] → KLMA 10053 sp [cytoplasm]. KLMA_10053_export sp to cytosol, no gene assigned.
- 8 Ubiquitin for Transfer [cytoplasm] + KLMA_10053_M9_misf_G5 [endoplasmic reticulum] → 8 Ubiquitin [cytoplasm] + KLMA 10053 M9 misf G6 [cytoplasm]. KLMA_10053_M9_Survaliancecplx formation of misfoled protein_Yos9p_Hrd1p_Hrd3p, no gene assigned.
- KLMA 10053 M9 misf G6 [cytoplasm] → 6 N-acetyl-alpha-D-glucosamine 1-phosphate [cytoplasm] + 21 D-mannose [endoplasmic reticulum] + KLMA 10053 misfolding [cytoplasm]. KLMA 10053 M9 ERAD sec Dsk2p Rad23p Png1p Uba1p complex, no gene assigned.
- H2O [cytoplasm] + GTP [cytoplasm] + KLMA 10053 M8 GNG G4 mature[Golgi] [Golgi] → H+ [cytoplasm] + phosphate [cytoplasm] + GDP [cytoplasm] + KLMA_10053_folding [cell envelope]. KLMA 10053 M8 GNG G4 mature LDSV Arf1p Sec3p Sec5p Sec6p Sec8p Sec10p Sec15p Exo70p Exo84p Sec4p Chc1p Clc1p, no gene assigned.
- KLMA_10053_folding [cell envelope] → r 1660 fwd complex [cytoplasm]. r_1660_fwd_complex_formation, no gene assigned.
- KLMA_10053_folding [cell envelope] → r 1660 rvs complex [cytoplasm]. r_1660_rvs_complex_formation, no gene assigned.
- 15 ATP [cytoplasm] + 15 H2O [cytoplasm] + KLMA 10071 translocate 3 [cytoplasm] → 15 H+ [cytoplasm] + 15 ADP [cytoplasm] + 15 phosphate [cytoplasm] + KLMA_10071 [endoplasmic reticulum]. KLMA_10071_Post_translation_PSTA_sec_BIP_NEFS_complex, no gene assigned.
- 8 Ubiquitin for Transfer [cytoplasm] + KLMA_10071_misf_G5 [endoplasmic reticulum] → 8 Ubiquitin [cytoplasm] + KLMA 10071 misf G6 [cytoplasm]. KLMA_10071_Survaliancecplx formation of misfoled protein_Yos9p_Hrd1p_Hrd3p, no gene assigned.
- H2O [cytoplasm] + GTP [cytoplasm] + KLMA 10071 mature[Golgi] [Golgi] → H+ [cytoplasm] + phosphate [cytoplasm] + GDP [cytoplasm] + KLMA_10071_folding [cell envelope]. KLMA 10071 mature LDSV Arf1p Sec3p Sec5p Sec6p Sec8p Sec10p Sec15p Exo70p Exo84p Sec4p Chc1p Clc1p, no gene assigned.
- KLMA_10071_folding [cell envelope] → r 1318 15 complex [cytoplasm]. r_1318_15_complex_formation, no gene assigned.
- KLMA_10071_folding [cell envelope] → r 1319 15 fwd complex [cytoplasm]. r_1319_15_fwd_complex_formation, no gene assigned.
- KLMA_10071_folding [cell envelope] → r 1319 15 rvs complex [cytoplasm]. r_1319_15_rvs_complex_formation, no gene assigned.
- KLMA_10071_folding [cell envelope] → r 1322 7 complex [cytoplasm]. r_1322_7_complex_formation, no gene assigned.
- KLMA_10071_folding [cell envelope] → r 1327 15 complex [cytoplasm]. r_1327_15_complex_formation, no gene assigned.
- KLMA_10071_folding [cell envelope] → r 1330 15 complex [cytoplasm]. r_1330_15_complex_formation, no gene assigned.
- KLMA_10071_folding [cell envelope] → r 1332 10 complex [cytoplasm]. r_1332_10_complex_formation, no gene assigned.
- KLMA_10071_folding [cell envelope] → r 1340 7 complex [cytoplasm]. r_1340_7_complex_formation, no gene assigned.
- KLMA_10071_folding [cell envelope] → r 1342 15 complex [cytoplasm]. r_1342_15_complex_formation, no gene assigned.
- KLMA_10071_folding [cell envelope] → r 1345 10 complex [cytoplasm]. r_1345_10_complex_formation, no gene assigned.
- KLMA_10071_folding [cell envelope] → r 1346 4 fwd complex [cytoplasm]. r_1346_4_fwd_complex_formation, no gene assigned.
- KLMA_10071_folding [cell envelope] → r 1346 4 rvs complex [cytoplasm]. r_1346_4_rvs_complex_formation, no gene assigned.
- KLMA_10071_folding [cell envelope] → r 1354 15 complex [cytoplasm]. r_1354_15_complex_formation, no gene assigned.
- KLMA_10071_folding [cell envelope] → r 1356 13 complex [cytoplasm]. r_1356_13_complex_formation, no gene assigned.
- KLMA_10071_folding [cell envelope] → r 1357 16 complex [cytoplasm]. r_1357_16_complex_formation, no gene assigned.
- KLMA_10071_folding [cell envelope] → r 1359 7 complex [cytoplasm]. r_1359_7_complex_formation, no gene assigned.
- KLMA_10071_folding [cell envelope] → r 1361 15 complex [cytoplasm]. r_1361_15_complex_formation, no gene assigned.
- KLMA_10071_folding [cell envelope] → r 1362 10 complex [cytoplasm]. r_1362_10_complex_formation, no gene assigned.
- KLMA_10071_folding [cell envelope] → r 1363 16 complex [cytoplasm]. r_1363_16_complex_formation, no gene assigned.
- KLMA_10071_folding [cell envelope] → r 1364 15 complex [cytoplasm]. r_1364_15_complex_formation, no gene assigned.
- KLMA_10071_folding [cell envelope] → r 1365 15 complex [cytoplasm]. r_1365_15_complex_formation, no gene assigned.
- KLMA_10071_folding [cell envelope] → r 1367 16 complex [cytoplasm]. r_1367_16_complex_formation, no gene assigned.
- KLMA_10071_folding [cell envelope] → r 1368 13 complex [cytoplasm]. r_1368_13_complex_formation, no gene assigned.
- KLMA_10071_folding [cell envelope] → r 1369 15 complex [cytoplasm]. r_1369_15_complex_formation, no gene assigned.
- KLMA_10071_folding [cell envelope] → r 1370 7 complex [cytoplasm]. r_1370_7_complex_formation, no gene assigned.
- KLMA_10071_folding [cell envelope] → r 1371 15 complex [cytoplasm]. r_1371_15_complex_formation, no gene assigned.
- KLMA_10071_folding [cell envelope] → r 1373 15 complex [cytoplasm]. r_1373_15_complex_formation, no gene assigned.
- KLMA_10071_folding [cell envelope] → r 1374 15 complex [cytoplasm]. r_1374_15_complex_formation, no gene assigned.
- KLMA_10071_folding [cell envelope] → r 1375 15 complex [cytoplasm]. r_1375_15_complex_formation, no gene assigned.
- KLMA_10071_folding [cell envelope] → r 1376 15 complex [cytoplasm]. r_1376_15_complex_formation, no gene assigned.
- KLMA_10071_folding [cell envelope] → r 1377 16 complex [cytoplasm]. r_1377_16_complex_formation, no gene assigned.
- KLMA_10071_folding [cell envelope] → r 1378 16 complex [cytoplasm]. r_1378_16_complex_formation, no gene assigned.
- KLMA_10071_folding [cell envelope] → r 1379 15 complex [cytoplasm]. r_1379_15_complex_formation, no gene assigned.
- KLMA_10071_folding [cell envelope] → r 1401 15 complex [cytoplasm]. r_1401_15_complex_formation, no gene assigned.
- KLMA_10071_folding [cell envelope] → r 1402 15 complex [cytoplasm]. r_1402_15_complex_formation, no gene assigned.
- KLMA_10071_folding [cell envelope] → r 1403 15 complex [cytoplasm]. r_1403_15_complex_formation, no gene assigned.
- KLMA_10071_folding [cell envelope] → r 1420 3 fwd complex [cytoplasm]. r_1420_3_fwd_complex_formation, no gene assigned.
- KLMA_10071_folding [cell envelope] → r 1420 3 rvs complex [cytoplasm]. r_1420_3_rvs_complex_formation, no gene assigned.
- KLMA_10071_folding [cell envelope] → r 1422 3 fwd complex [cytoplasm]. r_1422_3_fwd_complex_formation, no gene assigned.
- KLMA_10071_folding [cell envelope] → r 1422 3 rvs complex [cytoplasm]. r_1422_3_rvs_complex_formation, no gene assigned.
- KLMA_10071_folding [cell envelope] → r 1451 6 fwd complex [cytoplasm]. r_1451_6_fwd_complex_formation, no gene assigned.
- KLMA_10071_folding [cell envelope] → r 1451 6 rvs complex [cytoplasm]. r_1451_6_rvs_complex_formation, no gene assigned.
- KLMA_10071_folding [cell envelope] → r 1453 6 fwd complex [cytoplasm]. r_1453_6_fwd_complex_formation, no gene assigned.
- KLMA_10071_folding [cell envelope] → r 1453 6 rvs complex [cytoplasm]. r_1453_6_rvs_complex_formation, no gene assigned.
- KLMA_10071_folding [cell envelope] → r 1458 6 fwd complex [cytoplasm]. r_1458_6_fwd_complex_formation, no gene assigned.
- KLMA_10071_folding [cell envelope] → r 1458 6 rvs complex [cytoplasm]. r_1458_6_rvs_complex_formation, no gene assigned.
- KLMA_10071_folding [cell envelope] → r 1462 4 fwd complex [cytoplasm]. r_1462_4_fwd_complex_formation, no gene assigned.
- KLMA_10071_folding [cell envelope] → r 1462 4 rvs complex [cytoplasm]. r_1462_4_rvs_complex_formation, no gene assigned.
- KLMA_10071_folding [cell envelope] → r 1463 4 fwd complex [cytoplasm]. r_1463_4_fwd_complex_formation, no gene assigned.
- KLMA_10071_folding [cell envelope] → r 1463 4 rvs complex [cytoplasm]. r_1463_4_rvs_complex_formation, no gene assigned.
- H2O [cytoplasm] + KLMA 10078 translocate 3 [cytoplasm] → KLMA_10078 [endoplasmic reticulum] + KLMA_10078_sp [endoplasmic reticulum]. KLMA_10078 Signal peptidase, no gene assigned.
- 2 dolichyl D-mannosyl phosphate [endoplasmic reticulum] + KLMA_10078 [endoplasmic reticulum] → 2 dolichyl phosphate[endoplasmic reticulum] + KLMA_10078_OG_M1 [endoplasmic reticulum]. KLMA_10078_OG_EROG_Pmt2p_Pmt5p_Pmt1p_Pmt6p_Pmt4p_Pmt3p_complex ER O-glycosylation, no gene assigned.
- KLMA_10078_sp [endoplasmic reticulum] → KLMA 10078 sp [cytoplasm]. KLMA_10078_export sp to cytosol, no gene assigned.
- 8 Ubiquitin for Transfer [cytoplasm] + KLMA_10078_OG_M1_M9_misf_G5 [endoplasmic reticulum] → 8 Ubiquitin [cytoplasm] + KLMA 10078 OG M1 M9 misf G6 [cytoplasm]. KLMA_10078_OG_M1_M9_Survaliancecplx formation of misfoled protein_Yos9p_Hrd1p_Hrd3p, no gene assigned.
- KLMA 10078 OG M1 M9 misf G6 [cytoplasm] → 4 N-acetyl-alpha-D-glucosamine 1-phosphate [cytoplasm] + 16 D-mannose [endoplasmic reticulum] + KLMA 10078 misfolding [cytoplasm]. KLMA 10078 OG M1 M9 ERAD sec Dsk2p Rad23p Png1p Uba1p complex, no gene assigned.
- H2O [cytoplasm] + GTP [cytoplasm] + KLMA 10078 OG M1 M8 GNG G4 GOG G2 mature[Golgi] [Golgi] → H+ [cytoplasm] + phosphate [cytoplasm] + GDP [cytoplasm] + KLMA_10078_folding [cell envelope]. KLMA 10078 OG M1 M8 GNG G4 GOG G2 mature LDSV Arf1p Sec3p Sec5p Sec6p Sec8p Sec10p Sec15p Exo70p Exo84p Sec4p Chc1p Clc1p, no gene assigned.
- KLMA_10078_folding [cell envelope] → r 0404 3 complex [cytoplasm]. r_0404_3_complex_formation, no gene assigned.
- KLMA_10078_folding [cell envelope] → r 0405 2 complex [cytoplasm]. r_0405_2_complex_formation, no gene assigned.
- KLMA_10078_folding [cell envelope] → r 0406 2 complex [cytoplasm]. r_0406_2_complex_formation, no gene assigned.
- 17 ATP [cytoplasm] + 17 H2O [cytoplasm] + KLMA 10089 translocate 3 [cytoplasm] → 17 H+ [cytoplasm] + 17 ADP [cytoplasm] + 17 phosphate [cytoplasm] + KLMA_10089 [endoplasmic reticulum]. KLMA_10089_Post_translation_PSTA_sec_BIP_NEFS_complex, no gene assigned.
- 8 Ubiquitin for Transfer [cytoplasm] + KLMA_10089_misf_G5 [endoplasmic reticulum] → 8 Ubiquitin [cytoplasm] + KLMA 10089 misf G6 [cytoplasm]. KLMA_10089_Survaliancecplx formation of misfoled protein_Yos9p_Hrd1p_Hrd3p, no gene assigned.
- H2O [cytoplasm] + GTP [cytoplasm] + KLMA 10089 mature[Golgi] [Golgi] → H+ [cytoplasm] + phosphate [cytoplasm] + GDP [cytoplasm] + KLMA_10089_folding [cell envelope]. KLMA 10089 mature LDSV Arf1p Sec3p Sec5p Sec6p Sec8p Sec10p Sec15p Exo70p Exo84p Sec4p Chc1p Clc1p, no gene assigned.
- KLMA_10089_folding [cell envelope] → r 1218 1 complex [cytoplasm]. r_1218_1_complex_formation, no gene assigned.
- KLMA_10089_folding [cell envelope] → r 1241 2 complex [cytoplasm]. r_1241_2_complex_formation, no gene assigned.
- KLMA_10089_folding [cell envelope] → r 1243 3 complex [cytoplasm]. r_1243_3_complex_formation, no gene assigned.
- KLMA_10089_folding [cell envelope] → r 1256 4 complex [cytoplasm]. r_1256_4_complex_formation, no gene assigned.
- KLMA_10089_folding [cell envelope] → r 1296 1 complex [cytoplasm]. r_1296_1_complex_formation, no gene assigned.
- KLMA_10089_folding [cell envelope] → r 1297 3 complex [cytoplasm]. r_1297_3_complex_formation, no gene assigned.
- KLMA 10102 peptide [cytoplasm] → KLMA_10102_peptide [vacuolar membrane]. Importing KLMA_10102 into vm, no gene assigned.
- KLMA_10102_subunit [vacuolar membrane] → KLMA 10102 subunit [cytoplasm]. export KLMA_10102 subunit from vm, no gene assigned.
- 15 ATP [cytoplasm] + 15 H2O [cytoplasm] + KLMA 10106 translocate 3 [cytoplasm] → 15 H+ [cytoplasm] + 15 ADP [cytoplasm] + 15 phosphate [cytoplasm] + KLMA_10106 [endoplasmic reticulum]. KLMA_10106_Post_translation_PSTA_sec_BIP_NEFS_complex, no gene assigned.
- 8 Ubiquitin for Transfer [cytoplasm] + KLMA_10106_misf_G5 [endoplasmic reticulum] → 8 Ubiquitin [cytoplasm] + KLMA 10106 misf G6 [cytoplasm]. KLMA_10106_Survaliancecplx formation of misfoled protein_Yos9p_Hrd1p_Hrd3p, no gene assigned.
- H2O [cytoplasm] + GTP [cytoplasm] + KLMA 10106 mature[Golgi] [Golgi] → H+ [cytoplasm] + phosphate [cytoplasm] + GDP [cytoplasm] + KLMA_10106_folding [cell envelope]. KLMA 10106 mature LDSV Arf1p Sec3p Sec5p Sec6p Sec8p Sec10p Sec15p Exo70p Exo84p Sec4p Chc1p Clc1p, no gene assigned.
- KLMA_10106_folding [cell envelope] → r 1318 12 complex [cytoplasm]. r_1318_12_complex_formation, no gene assigned.
- KLMA_10106_folding [cell envelope] → r 1319 12 fwd complex [cytoplasm]. r_1319_12_fwd_complex_formation, no gene assigned.
- KLMA_10106_folding [cell envelope] → r 1319 12 rvs complex [cytoplasm]. r_1319_12_rvs_complex_formation, no gene assigned.
- KLMA_10106_folding [cell envelope] → r 1322 4 complex [cytoplasm]. r_1322_4_complex_formation, no gene assigned.
- KLMA_10106_folding [cell envelope] → r 1327 12 complex [cytoplasm]. r_1327_12_complex_formation, no gene assigned.
- KLMA_10106_folding [cell envelope] → r 1330 12 complex [cytoplasm]. r_1330_12_complex_formation, no gene assigned.
- KLMA_10106_folding [cell envelope] → r 1332 7 complex [cytoplasm]. r_1332_7_complex_formation, no gene assigned.
- KLMA_10106_folding [cell envelope] → r 1340 4 complex [cytoplasm]. r_1340_4_complex_formation, no gene assigned.
- KLMA_10106_folding [cell envelope] → r 1342 12 complex [cytoplasm]. r_1342_12_complex_formation, no gene assigned.
- KLMA_10106_folding [cell envelope] → r 1345 7 complex [cytoplasm]. r_1345_7_complex_formation, no gene assigned.
- KLMA_10106_folding [cell envelope] → r 1354 12 complex [cytoplasm]. r_1354_12_complex_formation, no gene assigned.
- KLMA_10106_folding [cell envelope] → r 1356 10 complex [cytoplasm]. r_1356_10_complex_formation, no gene assigned.
- KLMA_10106_folding [cell envelope] → r 1357 13 complex [cytoplasm]. r_1357_13_complex_formation, no gene assigned.
- KLMA_10106_folding [cell envelope] → r 1359 4 complex [cytoplasm]. r_1359_4_complex_formation, no gene assigned.
- KLMA_10106_folding [cell envelope] → r 1361 12 complex [cytoplasm]. r_1361_12_complex_formation, no gene assigned.
- KLMA_10106_folding [cell envelope] → r 1362 7 complex [cytoplasm]. r_1362_7_complex_formation, no gene assigned.
- KLMA_10106_folding [cell envelope] → r 1363 13 complex [cytoplasm]. r_1363_13_complex_formation, no gene assigned.
- KLMA_10106_folding [cell envelope] → r 1364 12 complex [cytoplasm]. r_1364_12_complex_formation, no gene assigned.
- KLMA_10106_folding [cell envelope] → r 1365 12 complex [cytoplasm]. r_1365_12_complex_formation, no gene assigned.
- KLMA_10106_folding [cell envelope] → r 1367 13 complex [cytoplasm]. r_1367_13_complex_formation, no gene assigned.
- KLMA_10106_folding [cell envelope] → r 1368 10 complex [cytoplasm]. r_1368_10_complex_formation, no gene assigned.
- KLMA_10106_folding [cell envelope] → r 1369 12 complex [cytoplasm]. r_1369_12_complex_formation, no gene assigned.
- KLMA_10106_folding [cell envelope] → r 1370 4 complex [cytoplasm]. r_1370_4_complex_formation, no gene assigned.
- KLMA_10106_folding [cell envelope] → r 1371 12 complex [cytoplasm]. r_1371_12_complex_formation, no gene assigned.
- KLMA_10106_folding [cell envelope] → r 1373 12 complex [cytoplasm]. r_1373_12_complex_formation, no gene assigned.
- KLMA_10106_folding [cell envelope] → r 1374 12 complex [cytoplasm]. r_1374_12_complex_formation, no gene assigned.
- KLMA_10106_folding [cell envelope] → r 1375 12 complex [cytoplasm]. r_1375_12_complex_formation, no gene assigned.
- KLMA_10106_folding [cell envelope] → r 1376 12 complex [cytoplasm]. r_1376_12_complex_formation, no gene assigned.
- KLMA_10106_folding [cell envelope] → r 1377 13 complex [cytoplasm]. r_1377_13_complex_formation, no gene assigned.
- KLMA_10106_folding [cell envelope] → r 1378 13 complex [cytoplasm]. r_1378_13_complex_formation, no gene assigned.
- KLMA_10106_folding [cell envelope] → r 1379 12 complex [cytoplasm]. r_1379_12_complex_formation, no gene assigned.
- KLMA_10106_folding [cell envelope] → r 1401 12 complex [cytoplasm]. r_1401_12_complex_formation, no gene assigned.
- KLMA_10106_folding [cell envelope] → r 1402 12 complex [cytoplasm]. r_1402_12_complex_formation, no gene assigned.
- KLMA_10106_folding [cell envelope] → r 1403 12 complex [cytoplasm]. r_1403_12_complex_formation, no gene assigned.
- KLMA_10106_folding [cell envelope] → r 1559 12 complex [cytoplasm]. r_1559_12_complex_formation, no gene assigned.
- KLMA_10106_folding [cell envelope] → r 1560 12 complex [cytoplasm]. r_1560_12_complex_formation, no gene assigned.
- 14 ATP [cytoplasm] + 14 H2O [cytoplasm] + KLMA 10107 translocate 3 [cytoplasm] → 14 H+ [cytoplasm] + 14 ADP [cytoplasm] + 14 phosphate [cytoplasm] + KLMA_10107 [endoplasmic reticulum]. KLMA_10107_Post_translation_PSTA_sec_BIP_NEFS_complex, no gene assigned.
- 8 Ubiquitin for Transfer [cytoplasm] + KLMA_10107_misf_G5 [endoplasmic reticulum] → 8 Ubiquitin [cytoplasm] + KLMA 10107 misf G6 [cytoplasm]. KLMA_10107_Survaliancecplx formation of misfoled protein_Yos9p_Hrd1p_Hrd3p, no gene assigned.
- H2O [cytoplasm] + GTP [cytoplasm] + KLMA 10107 mature[Golgi] [Golgi] → H+ [cytoplasm] + phosphate [cytoplasm] + GDP [cytoplasm] + KLMA_10107_folding [cell envelope]. KLMA 10107 mature LDSV Arf1p Sec3p Sec5p Sec6p Sec8p Sec10p Sec15p Exo70p Exo84p Sec4p Chc1p Clc1p, no gene assigned.
- KLMA_10107_folding [cell envelope] → r 1318 18 complex [cytoplasm]. r_1318_18_complex_formation, no gene assigned.
- KLMA_10107_folding [cell envelope] → r 1319 18 fwd complex [cytoplasm]. r_1319_18_fwd_complex_formation, no gene assigned.
- KLMA_10107_folding [cell envelope] → r 1319 18 rvs complex [cytoplasm]. r_1319_18_rvs_complex_formation, no gene assigned.
- KLMA_10107_folding [cell envelope] → r 1322 9 complex [cytoplasm]. r_1322_9_complex_formation, no gene assigned.
- KLMA_10107_folding [cell envelope] → r 1327 18 complex [cytoplasm]. r_1327_18_complex_formation, no gene assigned.
- KLMA_10107_folding [cell envelope] → r 1330 18 complex [cytoplasm]. r_1330_18_complex_formation, no gene assigned.
- KLMA_10107_folding [cell envelope] → r 1332 13 complex [cytoplasm]. r_1332_13_complex_formation, no gene assigned.
- KLMA_10107_folding [cell envelope] → r 1340 9 complex [cytoplasm]. r_1340_9_complex_formation, no gene assigned.
- KLMA_10107_folding [cell envelope] → r 1342 18 complex [cytoplasm]. r_1342_18_complex_formation, no gene assigned.
- KLMA_10107_folding [cell envelope] → r 1345 13 complex [cytoplasm]. r_1345_13_complex_formation, no gene assigned.
- KLMA_10107_folding [cell envelope] → r 1354 18 complex [cytoplasm]. r_1354_18_complex_formation, no gene assigned.
- KLMA_10107_folding [cell envelope] → r 1356 16 complex [cytoplasm]. r_1356_16_complex_formation, no gene assigned.
- KLMA_10107_folding [cell envelope] → r 1357 19 complex [cytoplasm]. r_1357_19_complex_formation, no gene assigned.
- KLMA_10107_folding [cell envelope] → r 1359 9 complex [cytoplasm]. r_1359_9_complex_formation, no gene assigned.
- KLMA_10107_folding [cell envelope] → r 1361 18 complex [cytoplasm]. r_1361_18_complex_formation, no gene assigned.
- KLMA_10107_folding [cell envelope] → r 1362 12 complex [cytoplasm]. r_1362_12_complex_formation, no gene assigned.
- KLMA_10107_folding [cell envelope] → r 1363 19 complex [cytoplasm]. r_1363_19_complex_formation, no gene assigned.
- KLMA_10107_folding [cell envelope] → r 1364 18 complex [cytoplasm]. r_1364_18_complex_formation, no gene assigned.
- KLMA_10107_folding [cell envelope] → r 1365 18 complex [cytoplasm]. r_1365_18_complex_formation, no gene assigned.
- KLMA_10107_folding [cell envelope] → r 1367 19 complex [cytoplasm]. r_1367_19_complex_formation, no gene assigned.
- KLMA_10107_folding [cell envelope] → r 1368 16 complex [cytoplasm]. r_1368_16_complex_formation, no gene assigned.
- KLMA_10107_folding [cell envelope] → r 1369 18 complex [cytoplasm]. r_1369_18_complex_formation, no gene assigned.
- KLMA_10107_folding [cell envelope] → r 1370 9 complex [cytoplasm]. r_1370_9_complex_formation, no gene assigned.
- KLMA_10107_folding [cell envelope] → r 1371 18 complex [cytoplasm]. r_1371_18_complex_formation, no gene assigned.
- KLMA_10107_folding [cell envelope] → r 1373 18 complex [cytoplasm]. r_1373_18_complex_formation, no gene assigned.
- KLMA_10107_folding [cell envelope] → r 1374 18 complex [cytoplasm]. r_1374_18_complex_formation, no gene assigned.
- KLMA_10107_folding [cell envelope] → r 1375 18 complex [cytoplasm]. r_1375_18_complex_formation, no gene assigned.
- KLMA_10107_folding [cell envelope] → r 1376 18 complex [cytoplasm]. r_1376_18_complex_formation, no gene assigned.
- KLMA_10107_folding [cell envelope] → r 1377 19 complex [cytoplasm]. r_1377_19_complex_formation, no gene assigned.
- KLMA_10107_folding [cell envelope] → r 1378 19 complex [cytoplasm]. r_1378_19_complex_formation, no gene assigned.
- KLMA_10107_folding [cell envelope] → r 1379 18 complex [cytoplasm]. r_1379_18_complex_formation, no gene assigned.
- KLMA_10107_folding [cell envelope] → r 1401 18 complex [cytoplasm]. r_1401_18_complex_formation, no gene assigned.
- KLMA_10107_folding [cell envelope] → r 1402 18 complex [cytoplasm]. r_1402_18_complex_formation, no gene assigned.
- KLMA_10107_folding [cell envelope] → r 1403 18 complex [cytoplasm]. r_1403_18_complex_formation, no gene assigned.
- KLMA_10107_folding [cell envelope] → r 1559 18 complex [cytoplasm]. r_1559_18_complex_formation, no gene assigned.
- KLMA_10107_folding [cell envelope] → r 1560 18 complex [cytoplasm]. r_1560_18_complex_formation, no gene assigned.
- KLMA 10125 peptide [cytoplasm] → KLMA_10125_peptide [mitochondrial membrane]. Importing KLMA_10125 into mm, no gene assigned.
- KLMA_10125_subunit [mitochondrial membrane] → KLMA 10125 subunit [cytoplasm]. export KLMA_10125 subunit from mm, no gene assigned.
- KLMA 10153 peptide [cytoplasm] → KLMA 10153 peptide [mitochondrion]. Importing KLMA_10153 into m, no gene assigned.
- KLMA 10153 subunit [mitochondrion] → KLMA 10153 subunit [cytoplasm]. export KLMA_10153 subunit from m, no gene assigned.
- 23 ATP [cytoplasm] + 23 H2O [cytoplasm] + KLMA 10155 translocate 3 [cytoplasm] → 23 H+ [cytoplasm] + 23 ADP [cytoplasm] + 23 phosphate [cytoplasm] + KLMA_10155 [endoplasmic reticulum]. KLMA_10155_Post_translation_PSTA_sec_BIP_NEFS_complex, no gene assigned.
- 8 Ubiquitin for Transfer [cytoplasm] + KLMA_10155_misf_G5 [endoplasmic reticulum] → 8 Ubiquitin [cytoplasm] + KLMA 10155 misf G6 [cytoplasm]. KLMA_10155_Survaliancecplx formation of misfoled protein_Yos9p_Hrd1p_Hrd3p, no gene assigned.
- H2O [cytoplasm] + GTP [cytoplasm] + KLMA 10155 mature[Golgi] [Golgi] → H+ [cytoplasm] + phosphate [cytoplasm] + GDP [cytoplasm] + KLMA_10155_folding [cell envelope]. KLMA 10155 mature LDSV Arf1p Sec3p Sec5p Sec6p Sec8p Sec10p Sec15p Exo70p Exo84p Sec4p Chc1p Clc1p, no gene assigned.
- KLMA_10155_folding [cell envelope] → r 1384 1 complex [cytoplasm]. r_1384_1_complex_formation, no gene assigned.
- 9 ATP [cytoplasm] + 9 H2O [cytoplasm] + KLMA 10159 translocate 3 [cytoplasm] → 9 H+ [cytoplasm] + 9 ADP [cytoplasm] + 9 phosphate [cytoplasm] + KLMA_10159 [endoplasmic reticulum]. KLMA_10159_Post_translation_PSTA_sec_BIP_NEFS_complex, no gene assigned.
- 8 Ubiquitin for Transfer [cytoplasm] + KLMA_10159_misf_G5 [endoplasmic reticulum] → 8 Ubiquitin [cytoplasm] + KLMA 10159 misf G6 [cytoplasm]. KLMA_10159_Survaliancecplx formation of misfoled protein_Yos9p_Hrd1p_Hrd3p, no gene assigned.
- H2O [cytoplasm] + GTP [cytoplasm] + KLMA 10159 mature[Golgi] [Golgi] → H+ [cytoplasm] + phosphate [cytoplasm] + GDP [cytoplasm] + KLMA_10159_folding [cell envelope]. KLMA 10159 mature LDSV Arf1p Sec3p Sec5p Sec6p Sec8p Sec10p Sec15p Exo70p Exo84p Sec4p Chc1p Clc1p, no gene assigned.
- KLMA_10159_folding [cell envelope] → r 0424 1 complex [cytoplasm]. r_0424_1_complex_formation, no gene assigned.
- KLMA 10163 peptide [cytoplasm] → KLMA_10163_peptide [mitochondrial membrane]. Importing KLMA_10163 into mm, no gene assigned.
- KLMA_10163_subunit [mitochondrial membrane] → KLMA 10163 subunit [cytoplasm]. export KLMA_10163 subunit from mm, no gene assigned.
- H2O [cytoplasm] + KLMA 10169 translocate 3 [cytoplasm] → KLMA_10169 [endoplasmic reticulum] + KLMA_10169_sp [endoplasmic reticulum]. KLMA_10169 Signal peptidase, no gene assigned.
- KLMA_10169_sp [endoplasmic reticulum] → KLMA 10169 sp [cytoplasm]. KLMA_10169_export sp to cytosol, no gene assigned.
- 8 Ubiquitin for Transfer [cytoplasm] + KLMA_10169_M9_misf_G5 [endoplasmic reticulum] → 8 Ubiquitin [cytoplasm] + KLMA 10169 M9 misf G6 [cytoplasm]. KLMA_10169_M9_Survaliancecplx formation of misfoled protein_Yos9p_Hrd1p_Hrd3p, no gene assigned.
- KLMA 10169 M9 misf G6 [cytoplasm] → 2 N-acetyl-alpha-D-glucosamine 1-phosphate [cytoplasm] + 7 D-mannose [endoplasmic reticulum] + KLMA 10169 misfolding [cytoplasm]. KLMA 10169 M9 ERAD sec Dsk2p Rad23p Png1p Uba1p complex, no gene assigned.
- H2O [cytoplasm] + GTP [cytoplasm] + KLMA 10169 M8 GNG G4 mature[Golgi] [Golgi] → H+ [cytoplasm] + phosphate [cytoplasm] + GDP [cytoplasm] + KLMA_10169_folding [cell envelope]. KLMA 10169 M8 GNG G4 mature LDSV Arf1p Sec3p Sec5p Sec6p Sec8p Sec10p Sec15p Exo70p Exo84p Sec4p Chc1p Clc1p, no gene assigned.
- KLMA_10169_folding [cell envelope] → r 1333 1 complex [cytoplasm]. r_1333_1_complex_formation, no gene assigned.
- KLMA_10169_folding [cell envelope] → r 1399 1 complex [cytoplasm]. r_1399_1_complex_formation, no gene assigned.
- 9 ATP [cytoplasm] + 9 H2O [cytoplasm] + KLMA 10196 translocate 3 [cytoplasm] → 9 H+ [cytoplasm] + 9 ADP [cytoplasm] + 9 phosphate [cytoplasm] + KLMA_10196 [endoplasmic reticulum]. KLMA_10196_Post_translation_PSTA_sec_BIP_NEFS_complex, no gene assigned.
- 8 Ubiquitin for Transfer [cytoplasm] + KLMA_10196_misf_G5 [endoplasmic reticulum] → 8 Ubiquitin [cytoplasm] + KLMA 10196 misf G6 [cytoplasm]. KLMA_10196_Survaliancecplx formation of misfoled protein_Yos9p_Hrd1p_Hrd3p, no gene assigned.
- H2O [cytoplasm] + GTP [cytoplasm] + KLMA 10196 mature[Golgi] [Golgi] → H+ [cytoplasm] + phosphate [cytoplasm] + GDP [cytoplasm] + KLMA_10196_folding [cell envelope]. KLMA 10196 mature LDSV Arf1p Sec3p Sec5p Sec6p Sec8p Sec10p Sec15p Exo70p Exo84p Sec4p Chc1p Clc1p, no gene assigned.
- KLMA_10196_folding [cell envelope] → r 0422 complex [cytoplasm]. r_0422_complex_formation, no gene assigned.
- H2O [cytoplasm] + KLMA 10216 translocate 3 [cytoplasm] → KLMA_10216 [endoplasmic reticulum] + KLMA_10216_sp [endoplasmic reticulum]. KLMA_10216 Signal peptidase, no gene assigned.
- 4 dolichyl D-mannosyl phosphate [endoplasmic reticulum] + KLMA_10216 [endoplasmic reticulum] → 4 dolichyl phosphate[endoplasmic reticulum] + KLMA_10216_OG_M1 [endoplasmic reticulum]. KLMA_10216_OG_EROG_Pmt2p_Pmt5p_Pmt1p_Pmt6p_Pmt4p_Pmt3p_complex ER O-glycosylation, no gene assigned.
- KLMA_10216_sp [endoplasmic reticulum] → KLMA 10216 sp [cytoplasm]. KLMA_10216_export sp to cytosol, no gene assigned.
- 8 Ubiquitin for Transfer [cytoplasm] + KLMA_10216_OG_M1_misf_G5 [endoplasmic reticulum] → 8 Ubiquitin [cytoplasm] + KLMA 10216 OG M1 misf G6 [cytoplasm]. KLMA_10216_OG_M1_Survaliancecplx formation of misfoled protein_Yos9p_Hrd1p_Hrd3p, no gene assigned.
- KLMA 10216 OG M1 misf G6 [cytoplasm] → 4 D-mannose [endoplasmic reticulum] + KLMA 10216 misfolding [cytoplasm]. KLMA 10216 OG M1 ERAD sec Dsk2p Rad23p Png1p Uba1p complex, no gene assigned.
- H2O [cytoplasm] + GTP [cytoplasm] + KLMA 10216 OG M1 GOG G2 mature[Golgi] [Golgi] → H+ [cytoplasm] + phosphate [cytoplasm] + GDP [cytoplasm] + KLMA_10216_OG_M1_GOG_G2_mature [cell envelope]. KLMA 10216 OG M1 GOG G2 mature HDSVI Arf1p Pep12p Swa2p Chc1p Clc1p Apl4p Apl2p Apm1p Aps1p, no gene assigned.
- H2O [cytoplasm] + GTP [cytoplasm] + KLMA_10216_OG_M1_GOG_G2_mature [cell envelope] → H+ [cytoplasm] + phosphate [cytoplasm] + GDP [cytoplasm] + KLMA 10216 folding [extracellular]. KLMA 10216 OG M1 GOG G2 mature HDSVII Vps1p Chc1p Clc1p, no gene assigned.
- KLMA 10216 folding [extracellular] → r 0120 1 fwd complex [cytoplasm]. r_0120_1_fwd_complex_formation, no gene assigned.
- KLMA 10216 folding [extracellular] → r 0120 1 rvs complex [cytoplasm]. r_0120_1_rvs_complex_formation, no gene assigned.
- KLMA 10222 peptide [cytoplasm] → KLMA_10222_peptide [mitochondrial membrane]. Importing KLMA_10222 into mm, no gene assigned.
- KLMA_10222_subunit [mitochondrial membrane] → KLMA 10222 subunit [cytoplasm]. export KLMA_10222 subunit from mm, no gene assigned.
- H2O [cytoplasm] + KLMA 10231 translocate 3 [cytoplasm] → KLMA_10231 [endoplasmic reticulum] + KLMA_10231_sp [endoplasmic reticulum]. KLMA_10231 Signal peptidase, no gene assigned.
- 2 dolichyl D-mannosyl phosphate [endoplasmic reticulum] + KLMA_10231 [endoplasmic reticulum] → 2 dolichyl phosphate[endoplasmic reticulum] + KLMA_10231_OG_M1 [endoplasmic reticulum]. KLMA_10231_OG_EROG_Pmt2p_Pmt5p_Pmt1p_Pmt6p_Pmt4p_Pmt3p_complex ER O-glycosylation, no gene assigned.
- KLMA_10231_sp [endoplasmic reticulum] → KLMA 10231 sp [cytoplasm]. KLMA_10231_export sp to cytosol, no gene assigned.
- 8 Ubiquitin for Transfer [cytoplasm] + KLMA_10231_OG_M1_M9_misf_G5 [endoplasmic reticulum] → 8 Ubiquitin [cytoplasm] + KLMA 10231 OG M1 M9 misf G6 [cytoplasm]. KLMA_10231_OG_M1_M9_Survaliancecplx formation of misfoled protein_Yos9p_Hrd1p_Hrd3p, no gene assigned.
- KLMA 10231 OG M1 M9 misf G6 [cytoplasm] → 8 N-acetyl-alpha-D-glucosamine 1-phosphate [cytoplasm] + 30 D-mannose [endoplasmic reticulum] + KLMA 10231 misfolding [cytoplasm]. KLMA 10231 OG M1 M9 ERAD sec Dsk2p Rad23p Png1p Uba1p complex, no gene assigned.
- 2 H2O [cytoplasm] + 2 GTP [cytoplasm] + KLMA 10231 OG M1 M8 GNG G4 GOG G2 mature[Golgi] [Golgi] → 2 H+ [cytoplasm] + 2 phosphate [cytoplasm] + 2 GDP [cytoplasm] + KLMA 10231 OG M1 M8 GNG G4 GOG G2 mature COPI G1 [cytoplasm]. KLMA 10231 OG M1 M8 GNG G4 GOG G2 mature GLER COPI formation Arf1p Gea1p Gea2p Rer1p Erd2p Cop1p Sec26p Sec27p Sec21p Ret2p Sec28p Ret3p, no gene assigned.
- KLMA 10231 OG M1 M8 GNG G4 GOG G2 mature COPI G1 [cytoplasm] → KLMA_10231_mature [endoplasmic reticulum]. KLMA 10231 OG M1 M8 GNG G4 GOG G2 mature GLER COPI uncoating and fission Rer1p Ret2p Cop1p Sec27p Sec21p Bet1p, no gene assigned.
- H2O [cytoplasm] + KLMA 10234 translocate 3 [cytoplasm] → KLMA_10234 [endoplasmic reticulum] + KLMA_10234_sp [endoplasmic reticulum]. KLMA_10234 Signal peptidase, no gene assigned.
- KLMA_10234_sp [endoplasmic reticulum] → KLMA 10234 sp [cytoplasm]. KLMA_10234_export sp to cytosol, no gene assigned.
- 8 Ubiquitin for Transfer [cytoplasm] + KLMA_10234_M9_misf_G5 [endoplasmic reticulum] → 8 Ubiquitin [cytoplasm] + KLMA 10234 M9 misf G6 [cytoplasm]. KLMA_10234_M9_Survaliancecplx formation of misfoled protein_Yos9p_Hrd1p_Hrd3p, no gene assigned.
- KLMA 10234 M9 misf G6 [cytoplasm] → 2 N-acetyl-alpha-D-glucosamine 1-phosphate [cytoplasm] + 7 D-mannose [endoplasmic reticulum] + KLMA 10234 misfolding [cytoplasm]. KLMA 10234 M9 ERAD sec Dsk2p Rad23p Png1p Uba1p complex, no gene assigned.
- H2O [cytoplasm] + GTP [cytoplasm] + KLMA 10234 M8 GNG G4 mature[Golgi] [Golgi] → H+ [cytoplasm] + phosphate [cytoplasm] + GDP [cytoplasm] + KLMA_10234_M8_GNG_G4_mature [cell envelope]. KLMA 10234 M8 GNG G4 mature HDSVI Arf1p Pep12p Swa2p Chc1p Clc1p Apl4p Apl2p Apm1p Aps1p, no gene assigned.
- H2O [cytoplasm] + GTP [cytoplasm] + KLMA_10234_M8_GNG_G4_mature [cell envelope] → H+ [cytoplasm] + phosphate [cytoplasm] + GDP [cytoplasm] + KLMA 10234 folding [extracellular]. KLMA 10234 M8 GNG G4 mature HDSVII Vps1p Chc1p Clc1p, no gene assigned.
- KLMA 10234 folding [extracellular] → r 0111 2 complex [cytoplasm]. r_0111_2_complex_formation, no gene assigned.
- 12 ATP [cytoplasm] + 12 H2O [cytoplasm] + KLMA 10244 translocate 3 [cytoplasm] → 12 H+ [cytoplasm] + 12 ADP [cytoplasm] + 12 phosphate [cytoplasm] + KLMA_10244 [endoplasmic reticulum]. KLMA_10244_Post_translation_PSTA_sec_BIP_NEFS_complex, no gene assigned.
- 8 Ubiquitin for Transfer [cytoplasm] + KLMA_10244_misf_G5 [endoplasmic reticulum] → 8 Ubiquitin [cytoplasm] + KLMA 10244 misf G6 [cytoplasm]. KLMA_10244_Survaliancecplx formation of misfoled protein_Yos9p_Hrd1p_Hrd3p, no gene assigned.
- H2O [cytoplasm] + GTP [cytoplasm] + KLMA 10244 mature[Golgi] [Golgi] → H+ [cytoplasm] + phosphate [cytoplasm] + GDP [cytoplasm] + KLMA_10244_folding [cell envelope]. KLMA 10244 mature LDSV Arf1p Sec3p Sec5p Sec6p Sec8p Sec10p Sec15p Exo70p Exo84p Sec4p Chc1p Clc1p, no gene assigned.
- KLMA_10244_folding [cell envelope] → r 0423 1 complex [cytoplasm]. r_0423_1_complex_formation, no gene assigned.
- H2O [cytoplasm] + KLMA 10257 translocate 3 [cytoplasm] → KLMA_10257 [endoplasmic reticulum] + KLMA_10257_sp [endoplasmic reticulum]. KLMA_10257 Signal peptidase, no gene assigned.
- KLMA_10257_sp [endoplasmic reticulum] → KLMA 10257 sp [cytoplasm]. KLMA_10257_export sp to cytosol, no gene assigned.
- 8 Ubiquitin for Transfer [cytoplasm] + KLMA_10257_M9_misf_G5 [endoplasmic reticulum] → 8 Ubiquitin [cytoplasm] + KLMA 10257 M9 misf G6 [cytoplasm]. KLMA 10257 M9 ERADM sec Sbh1p Sss1p Ssh1p Cdc48p Ubx2p Ufd1p Npl4p complex, no gene assigned.